One subsystem of EMBL GEMs Novosphingobium barchaimii NS277, a genome-scale metabolic model of Novosphingobium barchaimii NS277: 6 reactions and 3 genes.
The model file names no subsystems; reactions are grouped by the subsystem or pathway that their identifiers have in BiGG, VMH, KEGG or MetaCyc, so a group may be only a fragment of its pathway.

reaction | equation | compartment | EC | gene rule | PMID
4 hydroxyphenylacetate 3 monooxygenase FADH2 | FADH2 + O2 + 4-Hydroxyphenylacetate => FAD + H2O + 3-4-Dihydroxyphenylacetate | cytosol | 1.14.14.9 | - | -
3 4 dihydroxyphenylacetate 2 3 dioxygenase | O2 + 3-4-Dihydroxyphenylacetate => H+ + 2-Hydroxy-5-carboxymethylmuconate-Semialdehyde | cytosol | 1.13.11.15 | - | -
5 carboxymethyl 2 hydroxymuconate delta isomerase | 5-Carboxymethyl-2-hydroxymuconate => 5-Carboxy-2-oxohept-3-enedioate | cytosol | 5.3.3.10 | - | -
5 carboxy 2 oxohept 3 enedioate decarboxylation | H+ + 5-Carboxy-2-oxohept-3-enedioate => CO2 + 2-Hydroxyhepta-2-4-dienedioate | cytosol | - | WP_058737088.1 | -
2hh24dd hydratase | H2O + 2-Hydroxyhepta-2-4-dienedioate => 4-Hydroxy-2-ketopimelate | cytosol | - | WP_058736824.1 | -
4h2kpi Lyase | 4-Hydroxy-2-ketopimelate => Pyruvate + Succinic semialdehyde | cytosol | 4.1.2.52 | WP_058736823.1 | -

Subsystem: 4 hydroxyphenylacetate catabolism